A KEGG organism pathway
Organism: Methanosarcina barkeri Fusaro (Prokaryotes > Archaea > Methanobacteriota > Methanosarcina)
The steps and any description are KEGG's general ones. This genome's genes are matched to them by orthology.

Genes:
* Mbar_A3626: anthranilate synthase, component I [K01657; EC 4.1.3.27]
* Mbar_A3627: anthranilate synthase, component II [K01658; EC 4.1.3.27]
* Mbar_A2744: glutamate decarboxylase [K01580; EC 4.1.1.15]
* Mbar_A0473: nickel ABC transporter, solute-binding protein [K02035]
* Mbar_A0645: oligopeptide ABC transporter, solute-binding protein [K02035]
* Mbar_A0930: oligopeptide ABC transporter, solute-binding protein [K02035]
* Mbar_A1284: oligopeptide ABC transporter, solute-binding protein [K02035]
* Mbar_A1345: dipeptide ABC transporter, solute-binding protein [K02035]
* Mbar_A1615: oligopeptide ABC transporter, solute-binding protein [K02035]
* Mbar_A1979: oligopeptide ABC transporter, solute-binding protein [K02035]
* Mbar_A2032: ABC transporter, periplasmic binding protein [K02035]
* Mbar_A3566: dipeptide/oligopeptide-binding protein [K02035]
* Mbar_A3677: oligopeptide ABC transporter, oligopeptide-binding protein [K02035]
* Mbar_A3678: oligopeptide ABC transporter, oligopeptide-binding protein [K02035]
* Mbar_A0469: nickel ABC transporter, permease protein [K02033]
* Mbar_A0644: oligopeptide ABC transporter, permease protein [K02033]
* Mbar_A0929: oligopeptide ABC transporter, permease protein [K02033]
* Mbar_A1283: oligopeptide ABC transporter, permease protein [K02033]
* Mbar_A1344: dipeptide ABC transporter, permease protein [K02033]
* Mbar_A1614: oligopeptide ABC transporter, permease protein [K02033]
* Mbar_A1978: oligopeptide ABC transporter, permease protein [K02033]
* Mbar_A2031: ABC transporter, permease protein [K02033]
* Mbar_A3568: oligopeptide ABC transporter, permease [K02033]
* Mbar_A3675: oligopeptide ABC transporter, permease [K02033]
* Mbar_A0470: nickel ABC transporter, permease protein [K02034]
* Mbar_A0643: oligopeptide ABC transporter, permease protein [K02034]
* Mbar_A0928: oligopeptide ABC transporter, permease protein [K02034]
* Mbar_A1282: oligopeptide ABC transporter, permease protein [K02034]
* Mbar_A1343: dipeptide ABC transporter, permease protein [K02034]
* Mbar_A1613: oligopeptide ABC transporter, permease protein [K02034]
* Mbar_A1977: oligopeptide ABC transporter, permease protein [K02034]
* Mbar_A2030: ABC transporter, permease protein [K02034]
* Mbar_A3569: dipeptide ABC transporter, permease [K02034]
* Mbar_A3674: oligopeptide ABC transporter, permease [K02034]
* Mbar_A0471: nickel ABC transporter, ATP-binding protein [K02031]
* Mbar_A0642: oligopeptide ABC transporter, ATP-binding protein [K02031]
* Mbar_A0927: oligopeptide ABC transporter, ATP-binding protein [K02031]
* Mbar_A1281: oligopeptide ABC transporter, ATP-binding protein [K02031]
* Mbar_A1342: dipeptide ABC transporter, ATP-binding protein [K02031]
* Mbar_A1612: oligopeptide ABC transporter, ATP-binding protein [K02031]
* Mbar_A1981: oligopeptide ABC transporter, ATP-binding protein [K02031]
* Mbar_A2029: ABC transporter, ATP-binding protein [K02031]
* Mbar_A3572: ABC transporter, ATP-binding protein [K02031, K02032]
* Mbar_A3673: oligopeptide ABC transporter, ATP-binding protein [K02031]
* Mbar_A0472: nickel ABC transporter, ATP-binding protein [K02032]
* Mbar_A0641: oligopeptide ABC transporter, ATP-binding protein [K02032]
* Mbar_A0926: oligopeptide ABC transporter, ATP-binding protein [K02032]
* Mbar_A1280: oligopeptide ABC transporter, ATP-binding protein [K02032]
* Mbar_A1341: dipeptide ABC transporter, ATP-binding protein [K02032]
* Mbar_A1611: oligopeptide ABC transporter, ATP-binding protein [K02032]
* Mbar_A1980: oligopeptide ABC transporter, ATP-binding protein [K02032]
* Mbar_A2028: ABC transporter, ATP-binding protein [K02032]
* Mbar_A3672: oligopeptide ABC transporter, ATP-binding protein [K02032]
* Mbar_A0087: protein translocase subunit secY/sec61 alpha [K03076]
* Mbar_A0462: signal recognition particle-docking protein FtsY [K03110]
* Mbar_A0918: signal recognition particle subunit FFH/SRP54 (srp54) [K03106; EC 3.6.5.4]

Compounds on the reference map, across all species:
Oxygen; Orthophosphate; Sulfate; Succinate semialdehyde; 4-Aminobutanoate; L-Noradrenaline; L-Adrenaline; L-Fucose; N-Butyryl-L-homoserine lactone; N-(3-Oxooctanoyl)homoserine lactone; N-Heptanoylhomoserine lactone; N-(3-Hydroxy-7-cis-tetradecenoyl)homoserine lactone; 2-Heptyl-3-hydroxy-quinolone; AI-2; 3',5'-Cyclic diGMP; CAI-1; N-Acyl-L-homoserine lactone; cis-11-Methyl-2-dodecenoic acid; 2-Heptyl-4(1H)-quinolone; N-(4-Coumaroyl)-L-homoserine lactone; (4S)-4-Hydroxy-5-phosphooxypentane-2,3-dione; N-(3-Hydroxybutanoyl)-L-homoserine lactone; N-Hexanoyl-L-homoserine lactone; N-(3-Oxohexanoyl)-L-homoserine lactone; N-Octanoyl-L-homoserine lactone; N-3-Hydroxyoctanoyl-L-homoserine lactone; N-3-Oxo-dodecanoyl-L-homoserine lactone; cis-2-Dodecenoic acid; AIP-1; CSP; CSP; Blp; SHP2; SHP3; cCF10; iCF10; cAD1; iAD1; ComX pheromone; PhrA pentapeptide; PhrC pentapeptide; PhrE pentapeptide; PhrF pentapeptide; PhrG pentapeptide; PhrH pentapeptide; PhrK pentapeptide; NprX peptide; PapR peptide; AIP-2; AIP-3; AIP-4; AgrD peptide; AgrD1 peptide; GBAP; R-THMF

This pathway is Quorum sensing - Methanosarcina barkeri Fusaro.
KEGG pathway mba02024
Class: Cellular Processes > Cellular community - prokaryotes

Quorum sensing (QS) is a regulatory system that allows bacteria to share information about cell density and adjust gene expression accordingly. All QS bacteria produce and release chemical signal molecules called autoinducers (AIs) that increase in concentration as a function of cell density. The most commonly studied AIs belong to one of the following three categories: acylated homoserine lactones, also referred to as AI-1, used by Gram-negative bacteria; peptide signals, used by Gram-positive bacteria; and AI-2, used by both Gram-negative and Gram-positive bacteria. QS can be divided into at least 4 steps: production of AIs by the bacterial cell; release of AIs, either actively or passively, into the surrounding environment; recognition of AIs by specific receptors; and leading to changes in gene regulation once they exceed a threshold concentration. The processes controlled by QS include virulence, competence, conjugation, antibiotic production, motility, sporulation, and biofilm formation.
